One subsystem of AGORA2 Streptococcus agalactiae MRI Z1 201, a genome-scale metabolic model of Streptococcus agalactiae MRI Z1 201, version 2.01: 10 reactions.

1. Cobinamide adenyltransferase, EC 2.5.1.17
   ATP + Cobinamide + H+ ⇌ Adenosyl cobinamide + triphosphate(5-)  (cytosol)
   MetaNetX MNXR81868

2. Adenosyl cobinamide kinase (GTP), EC 2.7.1.156
   Adenosyl cobinamide + GTP → Adenosyl cobinamide phosphate + GDP + H+  (cytosol)
   MetaNetX MNXR85460

3. Adenosyl cobinamide phosphate guanyltransferase, EC 2.7.1.156
   Adenosyl cobinamide phosphate + GTP + H+ → Adenosine-GDP-cobinamide + Diphosphate  (cytosol)
   MetaNetX MNXR356

4. Adenosylcobalamin 5-phosphate synthase, EC 3.1.3.73
   Adenosine-GDP-cobinamide + N1-(alpha-D-ribosyl)-5,6-dimethylbenzimidazole → Adenosylcobalamin + GMP + H+  (cytosol)
   MetaNetX MNXR81563

5. Oxygen Independent coproporphyrinogen-III oxidase, EC 1.3.99.22
   2 S-Adenosyl-L-methionine + Coproporphyrinogen III → 2 CO2 + 2 5-Deoxyadenosine + 2 L-methionine + Protoporphyrinogen IX  (cytosol)
   MetaNetX MNXR1273

6. protoporphyrinogen oxidase (anaerobic), EC 1.3.3.4
   3 Fumarate + Protoporphyrinogen IX → Protoporphyrin + 3 Succinate  (cytosol)
   MetaNetX MNXR69778

7. alpha-ribazole 5-phosphate phosphatase, EC 3.1.3.-
   N1-(5-Phospho-alpha-D-ribosyl)-5,6-dimethylbenzimidazole + H2O → phosphate + N1-(alpha-D-ribosyl)-5,6-dimethylbenzimidazole  (cytosol)
   MetaNetX MNXR4671

8. uroporphyrinogen methyltransferase, EC 2.1.1.107
   2 S-Adenosyl-L-methionine + Uroporphyrinogen III → 2 S-Adenosyl-L-homocysteine + dihydrosirohydrochlorin + H+  (cytosol)
   MetaNetX MNXR5286

9. sirohydrochlorin dehydrogenase (NAD), EC 1.3.1.76, 2.1.1.107
   dihydrosirohydrochlorin + NAD+ → H+ + NADH + sirohydrochlorin  (cytosol)
   MetaNetX MNXR69898

10. sirohydrochlorin ferrochelatase, EC 2.1.1.107, 1.3.1.76, 4.99.1.4
   Fe2+ + sirohydrochlorin → 3 H+ + Siroheme  (cytosol)
   MetaNetX MNXR69900

Subsystem: Vitamin B12 metabolism